A KEGG organism pathway
Organism: Citrobacter sp. LUTT5 (Prokaryotes > Bacteria > Enterobacteria > Citrobacter)
Projected from a reference pathway through KEGG orthologs, so not all of it need apply to this organism.
Only part of this genome's gene assignments is listed here.

Interactions and regulation (reference wiring, genes placed by orthology)
- Key: -> activation, -| inhibition, => induced expression, =| repressed expression, --- binding, -+- dissociation, ..> indirect effect, -/- lost interaction, ... state change.
- Orthophosphate is linked to phoR (relation type not given)
- phoR -> phoB (phosphorylation)
- phoB => phoA
- Nitrate/Nitrite is linked to narX and narQ (relation type not given)
- narX -> narL (phosphorylation)
- narL =| frdA; frdC; frdD
- narL => GUC46_10705 [narG]/GUC46_11780 [narG]; narH; narI; fdnG; fdxH; fdnI
- narQ -> narP; narL (phosphorylation)
- narP => fdnG; fdxH; fdnI
- Magnesium cation is linked to phoQ (relation type not given)
- phoQ -> phoP (phosphorylation)
- Polymyxin B is linked to phoQ (relation type not given)
- Potassium cation is linked to envZ (relation type not given)
- envZ -> ompR (phosphorylation)
- ompR => ompC; ompF
- D-Glucose 6-phosphate is linked to GUC46_00155 [uhpC]/GUC46_08220 [uhpC]/GUC46_18060 [uhpC] (relation type not given)
- GUC46_00155 [uhpC]/GUC46_08220 [uhpC]/GUC46_18060 [uhpC] -> uhpB
- rstB -> rstA (phosphorylation)
- creC -> creB (phosphorylation)
- mzrA -> envZ
- D-Glucose is linked to the complex of rcsC + rcsF (relation type not given)
- the complex of rcsC + rcsF -> rcsD (phosphorylation)
- rcsD -> the complex of rcsA + rcsB (phosphorylation)
- sdiA -> uvrY
- csrA => barA
- barA -> uvrY (phosphorylation)
- baeS -> baeR (phosphorylation)
- baeR => GUC46_08660 [mdtD]; acrD
- baeR =| GUC46_08675 [mdtA]; GUC46_08670 [mdtB]; mdtC
- pmrA => arnB
- Trimethylamine N-oxide is linked to torS (relation type not given)
- torS -> torR (phosphorylation)
- torR => torC; torA; torD
- L-Noradrenaline/L-Adrenaline -> qseC
- qseC -> qseB (phosphorylation)
- qseB => lafA/GUC46_09415 [fliC]/GUC46_09780 [fliC]; GUC46_09420 [fliA]/GUC46_18840 [fliA]; motA; flhD; flhC
- Ubiquinone/Menaquinone/2-Demethylmenaquinone -| arcB
- kdpE => kdpA; kdpB; kdpC; kdpF
- tctD => GUC46_05415 [tctA]; GUC46_05420 [tctB]; GUC46_05425 [tctC]
- glnD -> glnB
- zraR => zraP
- pgtA => pgtP
- L-Noradrenaline/L-Adrenaline is linked to qseC (relation type not given)
- qseC -> qseE (indirect effect)
- qseE -> the complex of glrR + rpoN (phosphorylation)
- the complex of cheA + tar group (tar, tap, GUC46_03085 [aer], GUC46_11680 [aer], GUC46_12085 [tsr], GUC46_20555 [tsr], GUC46_21225 [tsr], GUC46_21365 [tsr], GUC46_11465 [trg], GUC46_03565 [mcp], GUC46_07275 [mcp], GUC46_11930 [mcp], GUC46_19640 [mcp]) + cheW -> cheY; cheB; GUC46_07645 [cheV] (phosphorylation)
- cheB -| tar group (demethylation)
- cheR -> tar group (methylation)
- Citrate is linked to dpiB (relation type not given)
- dpiB -> dpiA (phosphorylation)
- dpiA => citC; citD; citF; citX; citG; citT
- Fumarate is linked to dcuS (relation type not given)
- dcuS -> dcuR (phosphorylation)
- dcuR => GUC46_21765 [dcuB]
- Pyruvate -> GUC46_08410 [btsS]
- GUC46_08410 [btsS] -> yehT (phosphorylation)
- yehT => btsT
- Pyruvate -> GUC46_07115 [pyrS]
- flgM -| GUC46_09420 [fliA]/GUC46_18840 [fliA]

Genes
- maeA (GUC46_05000): malate dehydrogenase (oxaloacetate-decarboxylating) [K00027; EC 1.1.1.38]
- maeA (GUC46_11840): malate dehydrogenase (oxaloacetate-decarboxylating) [K00027; EC 1.1.1.38]
- frdA (GUC46_21605): succinate dehydrogenase flavoprotein subunit [K00244; EC 1.3.5.1]
- frdC (GUC46_21615): succinate dehydrogenase subunit C [K00246]
- frdD (GUC46_21620): succinate dehydrogenase subunit D [K00247]
- GUC46_10705: nitrate reductase subunit alpha [K00370; EC 1.7.5.1, 1.7.99.-]
- GUC46_11780: nitrate reductase subunit alpha [K00370; EC 1.7.5.1, 1.7.99.-]
- narH (GUC46_10710): (GenBank) nitrate reductase subunit beta [K00371; EC 1.7.5.1, 1.7.99.-]
- narH (GUC46_11775): (GenBank) nitrate reductase subunit beta [K00371; EC 1.7.5.1, 1.7.99.-]
- narI (GUC46_10720): (GenBank) respiratory nitrate reductase subunit gamma [K00374; EC 1.7.5.1, 1.7.99.-]
- narI (GUC46_11765): (GenBank) respiratory nitrate reductase subunit gamma [K00374; EC 1.7.5.1, 1.7.99.-]
- petA (GUC46_15100): ubiquinol-cytochrome c reductase iron-sulfur subunit [K00411; EC 7.1.1.8]
- cydX (GUC46_16210): cytochrome bd-I ubiquinol oxidase subunit X [K00424; EC 7.1.1.7]
- cheR (GUC46_09950): protein-glutamate O-methyltransferase CheR [K00575; EC 2.1.1.80]
- GUC46_04430: acetyl-CoA C-acyltransferase [K00626; EC 2.3.1.9]
- glnD (GUC46_19390): [protein-PII] uridylyltransferase [K00990; EC 2.7.7.59]
- phoA (GUC46_17970): alkaline phosphatase [K01077; EC 3.1.3.1]
- glsB (GUC46_12080): glutaminase [K01425; EC 3.5.1.2]
- glsA (GUC46_16260): glutaminase [K01425; EC 3.5.1.2]
- kdpF (GUC46_16430): potassium-transporting ATPase KdpF subunit [K01545]
- kdpA (GUC46_16435): potassium-transporting ATPase potassium-binding subunit [K01546]
- kdpB (GUC46_16440): potassium-transporting ATPase ATP-binding subunit [K01547; EC 7.2.2.6]
- kdpC (GUC46_16445): potassium-transporting ATPase KdpC subunit [K01548]
- citF (GUC46_16785): citrate lyase subunit alpha / citrate CoA-transferase [K01643; EC 2.8.3.10]
- citD (GUC46_16775): citrate lyase subunit gamma (acyl carrier protein) [K01646]
- citC (GUC46_16770): [citrate (pro-3S)-lyase] ligase [K01910; EC 6.2.1.22]
- GUC46_23150: glutamate--ammonia ligase [K01915; EC 6.3.1.2]
- GUC46_08720: polysaccharide export protein Wza [K01991]
- pstS (GUC46_23840): (GenBank) phosphate ABC transporter substrate-binding protein PstS [K02040]
- dnaA (GUC46_00005): chromosomal replication initiator protein [K02313]
- flgM (GUC46_14725): anti-sigma-28 factor FlgM [K02398]
- flgM (GUC46_18950): flagellar biosynthesis anti-sigma factor FlgM [K02398]
- flhC (GUC46_09910): flagellar transcriptional regulator FlhC [K02402]
- flhD (GUC46_09905): flagellar transcriptional regulator FlhD [K02403]
- GUC46_09420: RNA polymerase sigma factor FliA [K02405]
- GUC46_18840: RNA polymerase sigma factor FliA [K02405]
- GUC46_09415: flagellin [K02406]
- GUC46_09780: flagellin [K02406]
- lafA (GUC46_18870): lateral flagellin LafA [K02406]
- motA (GUC46_09915): flagellar motor stator protein MotA [K02556]
- motA (GUC46_18835): flagellar motor stator protein MotA [K02556]
- rpoN (GUC46_02475): RNA polymerase factor sigma-54 [K03092]
- GUC46_03565: methyl-accepting chemotaxis protein [K03406]
- GUC46_07275: methyl-accepting chemotaxis protein [K03406]
- GUC46_11930: methyl-accepting chemotaxis protein [K03406]
- GUC46_19640: methyl-accepting chemotaxis protein [K03406]
- cheA (GUC46_09925): chemotaxis protein CheA [K03407; EC 2.7.13.3]
- cheW (GUC46_09930): chemotaxis protein CheW [K03408]
- cheB (GUC46_09955): chemotaxis-specific protein-glutamate methyltransferase CheB [K03412; EC 3.1.1.61, 3.5.1.44]
- cheY (GUC46_09960): chemotaxis protein CheY [K03413]
- GUC46_07645: two-component system, chemotaxis family, chemotaxis protein CheV [K03415]
- torC (GUC46_08045): (GenBank) pentaheme c-type cytochrome TorC [K03532]
- torC (GUC46_17165): (GenBank) pentaheme c-type cytochrome TorC [K03532]
- torD (GUC46_08055): (GenBank) molecular chaperone TorD [K03533]
- torD (GUC46_17155): (GenBank) molecular chaperone TorD [K03533]
- csrA (GUC46_05190): carbon storage regulator [K03563]
- hyaC (GUC46_18355): Ni/Fe-hydrogenase 1 B-type cytochrome subunit [K03620]
- GUC46_03085: aerotaxis receptor [K03776]
- GUC46_11680: aerotaxis receptor [K03776]
- glnB (GUC46_06275): nitrogen regulatory protein P-II 1 [K04751]
- degP (GUC46_19410): serine protease Do [K04771; EC 3.4.21.107]
- GUC46_12085: methyl-accepting chemotaxis protein I, serine sensor receptor [K05874]
- GUC46_20555: methyl-accepting chemotaxis protein I, serine sensor receptor [K05874]
- GUC46_21225: methyl-accepting chemotaxis protein I, serine sensor receptor [K05874]
- GUC46_21365: methyl-accepting chemotaxis protein I, serine sensor receptor [K05874]
- tar (GUC46_09940): methyl-accepting chemotaxis protein II [K05875]
- GUC46_11465: methyl-accepting chemotaxis protein III, ribose and galactose sensor receptor [K05876]
- tap (GUC46_09945): methyl-accepting chemotaxis protein IV [K05877]
- citX (GUC46_16790): holo-ACP synthase [K05964; EC 2.7.7.61]
- citG (GUC46_16795): triphosphoribosyl-dephospho-CoA synthase [K05966; EC 2.4.2.52]
- rcsF (GUC46_19245): RcsF protein [K06080]
- msrP (GUC46_02245): methionine sulfoxide reductase catalytic subunit [K07147; EC 1.8.-.-]
- msrP (GUC46_12300): methionine sulfoxide reductase catalytic subunit [K07147; EC 1.8.-.-]
- fecR (GUC46_14500): transmembrane sensor [K07165]
- GUC46_00275: fimbria/pilus outer membrane usher protein [K07347]
- GUC46_05445: fimbria/pilus outer membrane usher protein [K07347]
- GUC46_08455: fimbria/pilus outer membrane usher protein [K07347]
- GUC46_10510: fimbria/pilus outer membrane usher protein [K07347]
- GUC46_11985: fimbria/pilus outer membrane usher protein [K07347]
- GUC46_12050: fimbria/pilus outer membrane usher protein [K07347]
- GUC46_19475: fimbria/pilus outer membrane usher protein [K07347]
- GUC46_19590: outer membrane usher protein [K07347]
- GUC46_23830: fimbria/pilus outer membrane usher protein [K07347]
- phoR (GUC46_17895): two-component system, OmpR family, phosphate regulon sensor histidine kinase PhoR [K07636; EC 2.7.13.3]
- phoQ (GUC46_14255): two-component system, OmpR family, sensor histidine kinase PhoQ [K07637; EC 2.7.13.3]
- envZ (GUC46_01565): two-component system, OmpR family, osmolarity sensor histidine kinase EnvZ [K07638; EC 2.7.13.3]
- rstB (GUC46_12410): two-component system, OmpR family, sensor histidine kinase RstB [K07639; EC 2.7.13.3]
- cpxA (GUC46_22960): two-component system, OmpR family, sensor histidine kinase CpxA [K07640; EC 2.7.13.3]
- creC (GUC46_20305): two-component system, OmpR family, sensor histidine kinase CreC [K07641; EC 2.7.13.3]
- baeS (GUC46_08655): two-component system, OmpR family, sensor histidine kinase BaeS [K07642; EC 2.7.13.3]
- qseC (GUC46_03455): two-component system, OmpR family, sensor histidine kinase QseC [K07645; EC 2.7.13.3]
- torS (GUC46_17180): two-component system, OmpR family, sensor histidine kinase TorS [K07647; EC 2.7.13.3]
- arcB (GUC46_02440): two-component system, OmpR family, aerobic respiration control sensor histidine kinase ArcB [K07648; EC 2.7.13.3]
- phoB (GUC46_17900): two-component system, OmpR family, phosphate regulon response regulator PhoB [K07657]
- ompR (GUC46_01560): two-component system, OmpR family, phosphate regulon response regulator OmpR [K07659]
- phoP (GUC46_14250): two-component system, OmpR family, response regulator PhoP [K07660]
- rstA (GUC46_12375): two-component system, OmpR family, response regulator RstA [K07661]
- creB (GUC46_20310): two-component system, OmpR family, catabolic regulation response regulator CreB [K07663]
- baeR (GUC46_08650): two-component system, OmpR family, response regulator BaeR [K07664]
- qseB (GUC46_03460): two-component system, OmpR family, response regulator QseB [K07666]
- kdpE (GUC46_16455): two-component system, OmpR family, KDP operon response regulator KdpE [K07667]
- narX (GUC46_10695): two-component system, NarL family, nitrate/nitrite sensor histidine kinase NarX [K07673; EC 2.7.13.3]
- narQ (GUC46_06700): two-component system, NarL family, nitrate/nitrite sensor histidine kinase NarQ [K07674; EC 2.7.13.3]
- uhpB (GUC46_00150): two-component system, NarL family, sensor histidine kinase UhpB [K07675; EC 2.7.13.3]
- rcsD (GUC46_07815): two-component system, NarL family, sensor histidine kinase RcsD [K07676; EC 2.7.13.3]
- rcsC (GUC46_07805): two-component system, NarL family, capsular synthesis sensor histidine kinase RcsC [K07677; EC 2.7.13.3]
- barA (GUC46_04755): two-component system, NarL family, sensor histidine kinase BarA [K07678; EC 2.7.13.3]
- narL (GUC46_10690): two-component system, NarL family, nitrate/nitrite response regulator NarL [K07684]
- narP (GUC46_07940): two-component system, NarL family, nitrate/nitrite response regulator NarP [K07685]
- rcsB (GUC46_07810): two-component system, NarL family, captular synthesis response regulator RcsB [K07687]
- fimZ (GUC46_17205): two-component system, NarL family, response regulator, fimbrial Z protein, FimZ [K07688]
- uvrY (GUC46_09460): two-component system, NarL family, invasion response regulator UvrY [K07689]
- evgA (GUC46_05560): two-component system, NarL family, response regulator EvgA [K07690]
- dpiB (GUC46_16765): two-component system, CitB family, cit operon sensor histidine kinase CitA [K07700; EC 2.7.13.3]
- dcuS (GUC46_21755): two-component system, CitB family, sensor histidine kinase DcuS [K07701; EC 2.7.13.3]
- dpiA (GUC46_16760): two-component system, CitB family, response regulator CitB [K07702]
- dcuR (GUC46_21760): two-component system, CitB family, response regulator DcuR [K07703]
- qseE (GUC46_06260): two-component system, NtrC family, sensor histidine kinase GlrK [K07711; EC 2.7.13.3]
- zraR (GUC46_22495): two-component system, NtrC family, response regulator HydG [K07713]
- glrR (GUC46_06270): two-component system, NtrC family, response regulator GlrR [K07715]
- pmrA (GUC46_21820): two-component system, OmpR family, response regulator BasR [K07771]
- torR (GUC46_17170): two-component system, OmpR family, torCAD operon response regulator TorR [K07772]
- tctD (GUC46_05430): two-component system, OmpR family, response regulator TctD [K07774]
- rcsA (GUC46_09290): LuxR family transcriptional regulator, capsular biosynthesis positive transcription factor [K07781]
- sdiA (GUC46_09450): LuxR family transcriptional regulator, quorum-sensing system regulator SdiA [K07782]
- GUC46_00155: MFS transporter [K07783]
- GUC46_08220: MFS transporter [K07783]
- GUC46_18060: MFS transporter [K07783]
- uhpT (GUC46_00160): (GenBank) hexose-6-phosphate:phosphate antiporter [K07784]
- GUC46_17095: CusA/CzcA family heavy metal efflux RND transporter [K07787]
- GUC46_08670: MdtB/MuxB family multidrug efflux RND transporter permease subunit [K07788]
- mdtC (GUC46_08665): (GenBank) multidrug efflux RND transporter permease subunit MdtC [K07789]
- GUC46_21765: anaerobic C4-dicarboxylate transporter [K07792]
- GUC46_05415: tripartite tricarboxylate transporter permease [K07793]
- GUC46_05420: tripartite tricarboxylate transporter TctB family protein [K07794]
- GUC46_05425: tripartite tricarboxylate transporter substrate binding protein [K07795]
- GUC46_17110: efflux transporter outer membrane subunit [K07796]
- GUC46_17100: efflux RND transporter periplasmic adaptor subunit [K07798]
- GUC46_08675: MdtA/MuxA family multidrug efflux RND transporter periplasmic adaptor subunit [K07799]
- zraP (GUC46_22510): zinc resistance-associated protein [K07803]
- arnB (GUC46_07730): UDP-4-amino-4-deoxy-L-arabinose-oxoglutarate aminotransferase [K07806; EC 2.6.1.87]
- cusF (GUC46_17105): Cu(I)/Ag(I) efflux system periplasmic protein CusF [K07810]
- torA (GUC46_08050): (GenBank) trimethylamine-N-oxide reductase TorA [K07811; EC 1.7.2.3]
- torA (GUC46_17160): (GenBank) trimethylamine-N-oxide reductase TorA [K07811; EC 1.7.2.3]
- GUC46_00955: oxalate/formate antiport family MFS transporter [K08177]
- fdnG (GUC46_11435): (GenBank) formate dehydrogenase-N subunit alpha [K08348; EC 1.17.5.3]
- fdnG (GUC46_11815): (GenBank) formate dehydrogenase-N subunit alpha [K08348; EC 1.17.5.3]
- fdxH (GUC46_11430): (GenBank) formate dehydrogenase subunit beta [K08349]
- fdxH (GUC46_11820): (GenBank) formate dehydrogenase subunit beta [K08349]
- fdnI (GUC46_11425): (GenBank) formate dehydrogenase-N subunit gamma [K08350]
- fdnI (GUC46_11825): (GenBank) formate dehydrogenase-N subunit gamma [K08350]
- ttrA (GUC46_12970): (GenBank) tetrathionate reductase subunit TtrA [K08357]
- ttrB (GUC46_12960): (GenBank) tetrathionate reductase subunit TtrB [K08358]
- ttrC (GUC46_12965): (GenBank) tetrathionate reductase subunit TtrC [K08359]
- pgtA (GUC46_07160): two-component system, NtrC family, phosphoglycerate transport system response regulator PgtA [K08476]
- pgtC (GUC46_07150): phosphoglycerate transport regulatory protein PgtC [K08478]
- ddpX (GUC46_11915): zinc D-Ala-D-Ala dipeptidase [K08641; EC 3.4.13.22]
- ompC (GUC46_07820): (GenBank) porin OmpC [K09475]
- ompF (GUC46_15295): (GenBank) porin OmpF [K09476]
- citT (GUC46_16800): (GenBank) citrate/succinate antiporter CitT [K09477]
- gltI (GUC46_16625): (GenBank) glutamate/aspartate ABC transporter substrate-binding protein GltI [K10001]
- gltK (GUC46_16635): (GenBank) glutamate/aspartate ABC transporter permease GltK [K10002]
- gltJ (GUC46_16630): (GenBank) glutamate/aspartate ABC transporter permease GltJ [K10003]
- gltL (GUC46_16640): (GenBank) glutamate/aspartate ABC transporter ATP binding protein GltL [K10004; EC 7.4.2.1]
- crp (GUC46_01770): CRP/FNR family transcriptional regulator, cyclic AMP receptor protein [K10914]
- dctA (GUC46_01035): (GenBank) C4-dicarboxylate transporter DctA [K11103]
- pgtP (GUC46_07145): (GenBank) phosphoglycerate transporter PgtP [K11382]
- GUC46_21080: DctP family TRAP transporter solute-binding subunit [K11688]
- GUC46_21075: TRAP transporter small permease subunit [K11689]
- GUC46_21070: TRAP transporter large permease subunit [K11690]
- tolC (GUC46_03385): outer membrane channel protein TolC [K12340]
- wzc (GUC46_08730): (GenBank) tyrosine-protein kinase Wzc [K16692; EC 2.7.10.3]
- msrQ (GUC46_02240): methionine sulfoxide reductase heme-binding subunit [K17247]
- msrQ (GUC46_12305): methionine sulfoxide reductase heme-binding subunit [K17247]
- acrD (GUC46_06695): (GenBank) multidrug efflux RND transporter permease AcrD [K18324]
- GUC46_08660: MFS transporter [K18326]
- GUC46_16975: TonB-dependent siderophore receptor [K19611]
- cbdX (GUC46_18385): cytochrome bd-II ubiquinol oxidase subunit AppX [K22501; EC 7.1.1.7]
- btsT (GUC46_20565): (GenBank) pyruvate/proton symporter BtsT [K23676]
- wzb (GUC46_08725): low molecular weight protein-tyrosine phosphatase [K25307; EC 3.1.3.48]
- mzrA (GUC46_02980): modulator protein MzrA [K25864]
- GUC46_08410: GAF domain-containing protein [K27882; EC 2.7.13.3]
- yehT (GUC46_08415): two-component system, LytTR family, low-concentration pyruvate response regulator [K27883]
- GUC46_07115: sensor histidine kinase [K27884; EC 2.7.13.3]

This pathway is Two-component system - Citrobacter sp. LUTT5.
KEGG pathway citr02020
Class: Environmental Information Processing > Signal transduction
